One subsystem of AGORA 1.03 Aeromonas media WS, a genome-scale metabolic model of Aeromonas media WS: 8 reactions and 12 genes.

1. 2,5-dioxopentanoate:NADP+ 5-oxidoreductase
   2,5-Dioxopentanoate + H2O + NADP+ <=> 2-Oxoglutarate + 2 H+ + NADPH  (cytosol)
   Genes: g.239700.CDS.3000

2. arabinose-5-phosphate isomerase, EC 5.3.1.13
   D-ribulose 5-phosphate(2-) <=> D-Arabinose 5-phosphate  (cytosol)
   Genes: g.239700.CDS.3937 or g.239700.CDS.1989

3. L-arabinose isomerase, EC 5.3.1.4, 5.3.1.5
   L-arabinose <=> L-Ribulose  (cytosol)
   Genes: g.239700.CDS.2602 or g.239700.CDS.2056

4. D ribose aldose ketose isomerase
   D-ribose <=> D-ribulose  (cytosol)
   Genes: g.239700.CDS.3968

5. L-ribulose-5-phosphate 3-epimerase
   L-Ribulose 5-phosphate <=> L-Xylulose 5-phosphate  (cytosol)
   Genes: g.239700.CDS.492 or g.239700.CDS.4098

6. L-ribulose-phosphate 4-epimerase, EC 5.1.3.4
   L-Ribulose 5-phosphate <=> D-xylulose 5-phosphate(2-)  (cytosol)
   Genes: g.239700.CDS.2305

7. UDPglucoseNAD+ oxidoreductase
   H2O + 2 NAD+ + UDPglucose <=> 3 H+ + 2 NADH + UDP-D-glucuronate  (cytosol)
   Genes: g.239700.CDS.3059 or g.239700.CDS.1653

8. xylose isomerase, EC 5.3.1.5
   aldehydo-D-xylose <=> D-xylulose  (cytosol)
   Genes: g.239700.CDS.1247

Subsystem: Pentose and glucuronate interconversions